methylerythritol phosphate pathway II in an organism or community that the file does not name
Subsystem of output_orthofinder_from_IAI1 (PaulineGHG/aucomana), a genome-scale metabolic model of an organism or community that the file does not name. It holds 8 reactions and 7 genes.

- H+ + 2-C-methyl-D-erythritol 4-phosphate + CTP → 4-(cytidine 5'-diphospho)-2-C-methyl-D-erythritol + diphosphate in the cytosol. 4-diphosphocytidyl-2C-methyl-D-erythritol synthase, encoded by LF82_1127.
- 4-(cytidine 5'-diphospho)-2-C-methyl-D-erythritol + ATP → H+ + 2-phospho-4-(cytidine 5'-diphospho)-2-C-methyl-D-erythritol + ADP in the cytosol. 4-diphosphocytidyl-2-C-methylerythritol kinase, encoded by LF82_1128.
- 2-phospho-4-(cytidine 5'-diphospho)-2-C-methyl-D-erythritol → 2-C-methyl-D-erythritol-2,4-cyclodiphosphate + CMP in the cytosol. 2C-methyl-D-erythritol 2,4-cyclodiphosphate synthase, encoded by LF82_1129.
- 2-C-methyl-D-erythritol-2,4-cyclodiphosphate + 2 a reduced ferredoxin [iron-sulfur] cluster + H+ → (E)-4-hydroxy-3-methylbut-2-en-1-yl diphosphate + 2 an oxidized ferredoxin [iron-sulfur] cluster + H2O in the cytosol. 1-hydroxy-2-methyl-2-(E)-butenyl 4-diphosphate synthase, encoded by LF82_1130.
- (E)-4-hydroxy-3-methylbut-2-en-1-yl diphosphate + 2 a reduced ferredoxin [iron-sulfur] cluster + 2 H+ → isopentenyl diphosphate + 2 an oxidized ferredoxin [iron-sulfur] cluster + H2O in the cytosol. 1-hydroxy-2-methyl-2-(E)-butenyl 4-diphosphate reductase, 4Fe-4S protein, encoded by LF82_1131.
- (E)-4-hydroxy-3-methylbut-2-en-1-yl diphosphate + 2 a reduced ferredoxin [iron-sulfur] cluster + 2 H+ → prenyl diphosphate + 2 an oxidized ferredoxin [iron-sulfur] cluster + H2O in the cytosol. 1-hydroxy-2-methyl-2-(E)-butenyl 4-diphosphate reductase, 4Fe-4S protein, encoded by LF82_1131.
- 2-C-methyl-D-erythritol 4-phosphate + NADP+ ⇌ 1-deoxy-D-xylulose 5-phosphate + NADPH + H+ in the cytosol. 1-deoxy-D-xylulose 5-phosphate reductoisomerase, encoded by LF82_0535.
- H+ + pyruvate + D-glyceraldehyde 3-phosphate → 1-deoxy-D-xylulose 5-phosphate + CO2 in the cytosol. 1-deoxyxylulose-5-phosphate synthase, thiamine-requiring, FAD-requiring, encoded by LF82_0536.

Genes: LF82_1128, LF82_1127, LF82_0535, LF82_0536, LF82_1131, LF82_1129, LF82_1130